GCF_001424045 (apachecolab/GEM-Generation-Pipeline): Methylglyoxal Metabolism
Organism: an organism or community that the file does not name
6 reactions and 12 genes.
The model file names no subsystems; reactions are grouped by the subsystem or pathway that their identifiers have in BiGG, VMH, KEGG or MetaCyc, so a group may be only a fragment of its pathway.

1. Methylglyoxal synthase, EC 4.2.3.3
   Dihydroxyacetone phosphate → Methylglyoxal + Phosphate  (cytosol)
   Genes: WP_062595607.1 (can also be spontaneous)
   Rhea 17937, 17938; KEGG R01016; MetaNetX MNXR101551

2. Aldose reductase (methylglyoxal), EC 1.1.1.-
   H+ + Methylglyoxal + NADPH → Acetol cytosol + NADP+  (cytosol)
   Genes: WP_062591922.1 or WP_062592555.1 or WP_062592744.1 or WP_062594673.1 or WP_062594840.1 or WP_062596901.1 or WP_062597252.1 or WP_082477021.1 or WP_210168563.1
   Rhea 27986, 27987; KEGG R02528; MetaNetX MNXR95788

3. D-Lactaldehyde:NAD+ 1-oxidoreductase, EC 1.1.1.78, 1.1.1.79
   H+ + Methylglyoxal + NADH → D-Lactaldehyde + NAD+  (cytosol)
   Genes: WP_210168563.1
   Rhea 24528, 24529; KEGG R02527; MetaNetX MNXR101008

4. Lacaldehyde reductase (R-propane-1,2-diol forming), EC 1.1.1.77
   H+ + D-Lactaldehyde + NADH ⇌ (R)-Propane-1,2-diol + NAD+  (cytosol)
   Genes: WP_210168563.1
   Rhea 23872, 23873; KEGG R03080; MetaNetX MNXR95713

5. Lactoylglutathione lyase, EC 4.4.1.5
   Reduced glutathione + Methylglyoxal → (R)-S-Lactoylglutathione  (cytosol)
   Genes: WP_062596451.1
   Rhea 19069, 19070; KEGG R02530; MetaNetX MNXR100355

6. Hydroxyacylglutathione hydrolase, EC 3.1.2.6
   H2O + (R)-S-Lactoylglutathione → Reduced glutathione + H+ + D-Lactate  (cytosol)
   Genes: WP_062595682.1
   Rhea 25245, 25246; KEGG R01736; MetaNetX MNXR100353